One subsystem of 1574263.0 (lanl/friendlyNets), a genome-scale metabolic model of Candidatus Stoquefichus sp. KLE1796: 15 reactions and 36 genes.
The model file names no subsystems; reactions are grouped by the subsystem or pathway that their identifiers have in BiGG, VMH, KEGG or MetaCyc, so a group may be only a fragment of its pathway.

- UDP-glucose <=> UDP-galactose in the cytosol. UDPglucose 4-epimerase (EC 5.1.3.2), encoded by WP_050635416.1 or WP_050638030.1 or WP_050636210.1 or WP_050637180.1.
- UDP-galactose <=> UDP-D-galacto-1,4-furanose in the cytosol. UDP-D-galactopyranose furanomutase (EC 5.4.99.9), encoded by WP_232780332.1.
- UDP-glucose + D-Galactose 1-phosphate <=> UDP-galactose + Glucose-1-phosphate in the cytosol. UDPglucose:alpha-D-galactose-1-phosphate uridylyltransferase (EC 2.7.7.12), encoded by WP_050637513.1.
- Dulcose + Protein N-pros-phosphohistidine <=> Galactitol 1-phosphate + Protein histidine in the cytosol. Protein-N(pai)-phosphohistidine:sugar N(pai)-phosphotransferase (EC 2.7.1.69), encoded by WP_198527292.1 or WP_050637797.1 or WP_050637934.1 or WP_050637991.1 or WP_050637933.1 or WP_198527292.1 or WP_050637796.1 or WP_050638384.1 or WP_232780372.1 or WP_050638101.1 or WP_050638103.1 or WP_050637935.1 or WP_198527292.1 or WP_050637798.1 or WP_050638104.1 or WP_050638102.1.
- NAD + Galactitol 1-phosphate <=> NADH + H+ + D-Tagatose 6-phosphate in the cytosol. Galactitol-1-phosphate:NAD oxidoreductase (EC 1.1.1.-, 1.1.1.251), encoded by WP_050638105.1.
- D-Tagatose 6-phosphate + ATP => D-Tagatose 1,6-biphosphate + ADP + H+ in the cytosol. ATP:D-tagatose-6-phosphate 1-phosphotransferase (EC 2.7.1.11, 2.7.1.144, 2.7.1.56), encoded by WP_050638106.1 or WP_050635750.1 or WP_050636898.1 or WP_050635852.1 or WP_050636296.1.
- D-Tagatose 1,6-biphosphate <=> Glycerone-phosphate + Glyceraldehyde3-phosphate in the cytosol. D-tagatose 1,6-bisphosphate D-glyceraldehyde-3-phosphate-lyase (glycerone-phosphate-forming) (EC 4.1.2.40), encoded by WP_232780407.1 or WP_050638107.1.
- N-Acetyl-D-galactosamine 6-phosphate + H2O <=> D-Galactosamine 6-phosphate + Acetate in the cytosol. N-Acetyl-D-galactosamine 6-phosphate amidohydrolase (EC 3.5.1.25), encoded by WP_050635712.1 or WP_050637606.1 or WP_050638386.1.
- Stachyose + H2O => Galactose + Melitose in the cytosol. a-galactosidase (stachyose) (EC 3.2.1.22), encoded by WP_050637158.1.
- H2O + Melibiose <=> D-Glucose + Galactose in the cytosol. melibiose galactohydrolase (EC 3.2.1.22), encoded by WP_050637158.1.
- ATP + Galactose => ADP + H+ + D-Galactose 1-phosphate in the cytosol. ATP:D-galactose 1-phosphotransferase (EC 2.7.1.6), encoded by WP_050637515.1.
- D-Galactose 1-phosphate + UTP => PPi + UDP-galactose in the cytosol. UTP:alpha-D-galactose-1-phosphate uridylyltransferase (EC 2.7.7.10), encoded by WP_050637513.1.
- Melitose + H2O => Sucrose + Galactose in the cytosol. Raffinose galactohydrolase (EC 3.2.1.22), encoded by WP_050637158.1.
- Sucrose + H2O => D-Glucose + D-Fructose in the cytosol. sucrose glucohydrolase (EC 3.2.1.10, 3.2.1.20, 3.2.1.48), encoded by WP_050637163.1 or WP_050637715.1 or WP_050637716.1.
- Manninotriose + H2O => Galactose + Melibiose in the cytosol. rxn03838 (EC 3.2.1.22), encoded by WP_050637158.1.

Genes: WP_050638106.1, WP_050635750.1, WP_050636898.1, WP_050635852.1, WP_050636296.1, WP_050635416.1, WP_050638030.1, WP_050636210.1, WP_050637180.1, WP_232780407.1, WP_050638107.1, WP_050637163.1, WP_050637715.1, WP_050637716.1, WP_232780332.1, WP_198527292.1, WP_050637797.1, WP_050637934.1, WP_050637991.1, WP_050637933.1, WP_050637796.1, WP_050638384.1, WP_232780372.1, WP_050638101.1, WP_050638103.1, WP_050637935.1, WP_050637798.1, WP_050638104.1, WP_050638102.1, WP_050637158.1, WP_050638105.1, WP_050637513.1, WP_050635712.1, WP_050637606.1, WP_050638386.1, WP_050637515.1

Subsystem: Galactose metabolism